One subsystem of Lahtvee2016 - Automatically generated model for S. cerevisiae - osmo600_3 (BioModels MODEL1511100017), a genome-scale metabolic model of Saccharomyces cerevisiae: 4 reactions.

1. Purine-nucleoside phosphorylase, EC 2.4.2.1
   adenosine + phosphate ⇌ alpha-D-ribose 1-phosphate + adenine  (cytosol)

2. Purine-nucleoside phosphorylase, EC 2.4.2.1
   guanosine + phosphate ⇌ alpha-D-ribose 1-phosphate + guanine  (cytosol)

3. NADH kinase POS5, mitochondrial, EC 2.7.1.86
   ATP + NAD(+) → ADP + NADP(+)  (cytosol)

4. NADP phosphatase, EC 3.1.2.-
   NADP(+) + H2O → NAD(+) + phosphate  (cytosol)

Subsystem: NAD biosynthesis